One subsystem of Arnold2014_WT_cold_Loopless_Rmax (HAHerrmann/FluxSamplingCol0Fum2), a genome-scale metabolic model of Arabidopsis thaliana: 5 reactions and 16 genes.

- Isocitrate + NAD+ => CO2, carbon dioxide + alpha-Ketoglutarate, 2-Oxoglutarate + NADH in the mitochondrion. iCit dehydrogenase (EC 1.1.1.41), encoded by (IDH1 [AT4G35260] or IDH2 [AT2G17130] or IDH-III [AT4G35650]) and (IDH-V [AT5G03290] or IDH-VI [AT3G09810]). Closed in the default model.
- alpha-Ketoglutarate, 2-Oxoglutarate + Lipoamide + H+, proton => Succinyldihydrolipoamide + CO2, carbon dioxide in the mitochondrion. KG dehydrogenase (EC 1.2.4.2), encoded by 2*(AT5G65750 or AT3G55410).
- CoA + Succinyldihydrolipoamide => Succinyl-CoA + Dihydrolipoamide in the mitochondrion. DHL succinyltransferase (EC 2.3.1.61), encoded by 3*(AT5G55070 or AT4G26910).
- Succinyl-CoA + ADP + Orthophosphate => CoA + ATP + Succinate in the mitochondrion. SCA-CoA ligase (EC 6.2.1.5), encoded by (AT5G08300 or AT5G23250) and AT2G20420.
- H2O, water + Fumarate => Malate in the mitochondrion. Fum hydratase (EC 4.2.1.2), encoded by FUM1 [AT2G47510] or FUM2 [AT5G50950].

Subsystem: tricarboxylic acid cycle